A KEGG organism pathway
Organism: Burkholderia pseudomallei NAU35A-3 (Prokaryotes > Bacteria > Betaproteobacteria > Burkholderia)
Derived from the reference map by orthology, which does not show that the pathway is active here.

Reactions
* trans,trans-Farnesyl diphosphate => Presqualene diphosphate. 2 trans,trans-Farnesyl diphosphate <=> Diphosphate + Presqualene diphosphate (R00702, EC 2.5.1.21). Catalysed by farnesyl-diphosphate farnesyltransferase: BBU_5898.
* Presqualene diphosphate => Squalene. Presqualene diphosphate + NADPH + H+ <=> Diphosphate + Squalene + NADP+ (R02872, EC 2.5.1.21). Catalysed by farnesyl-diphosphate farnesyltransferase: BBU_5898.

This pathway is Steroid biosynthesis - Burkholderia pseudomallei NAU35A-3.
KEGG pathway bpsa00100
Class: Metabolism > Lipid metabolism
